AGORA2 Lachnoclostridium nov ERR171273: Purine synthesis
Organism: Lachnoclostridium nov ERR171273
11 reactions and 10 genes.
Reactions are grouped by the subsystem they have in other AGORA2 strains.

1. adenylsuccinate lyase, EC 4.3.2.2
   N6-(1,2-Dicarboxyethyl)-AMP <=> AMP + Fumarate  (cytoplasm)
   Genes: ERR171273.contigs.RAST.CDS.1106

2. adenylosuccinate lyase, EC 4.3.2.2
   (S)-2-[5-Amino-1-(5-phospho-D-ribosyl)imidazole-4-carboxamido]succinate <=> 5-Amino-1-(5-Phospho-D-ribosyl)imidazole-4-carboxamide + Fumarate  (cytoplasm)
   Genes: ERR171273.contigs.RAST.CDS.1106

3. Phosphoribosylaminoimidazolecarboxamide Formyltransferase, EC 2.1.2.3
   10-Formyltetrahydrofolate + 5-Amino-1-(5-Phospho-D-ribosyl)imidazole-4-carboxamide <=> 5-Formamido-1-(5-phospho-D-ribosyl)imidazole-4-carboxamide + 5,6,7,8-Tetrahydrofolate  (cytoplasm)
   Genes: ERR171273.contigs.RAST.CDS.1709 and ERR171273.contigs.RAST.CDS.1709

4. IMP Cyclohydrolase, EC 2.1.2.3, 3.5.4.10
   H2O + IMP <=> 5-Formamido-1-(5-phospho-D-ribosyl)imidazole-4-carboxamide  (cytoplasm)
   Genes: ERR171273.contigs.RAST.CDS.1709 and ERR171273.contigs.RAST.CDS.1709

5. Glutamine Phosphoribosyldiphosphate Amidotransferase, EC 2.4.2.14
   L-glutamine + H2O + 5-Phospho-alpha-D-ribose 1-diphosphate => L-glutamate + Diphosphate + 5-Phospho-beta-D-ribosylamine  (cytoplasm)
   Genes: ERR171273.contigs.RAST.CDS.1652 or ERR171273.contigs.RAST.CDS.1105

6. phosphoribosylglycinamide synthetase, EC 6.3.4.13
   ATP + Glycine + 5-Phospho-beta-D-ribosylamine => ADP + N1-(5-Phospho-D-ribosyl)glycinamide + H+ + phosphate  (cytoplasm)
   Genes: ERR171273.contigs.RAST.CDS.843

7. phosphoribosylglycinamide formyltransferase, irreversible, EC 2.1.2.2
   10-Formyltetrahydrofolate + N1-(5-Phospho-D-ribosyl)glycinamide => N2-Formyl-N1-(5-phospho-D-ribosyl)glycinamide + H+ + 5,6,7,8-Tetrahydrofolate  (cytoplasm)
   Genes: ERR171273.contigs.RAST.CDS.844

8. Phosphoribosylformylglycinamidine Synthase, EC 6.3.5.3
   ATP + N2-Formyl-N1-(5-phospho-D-ribosyl)glycinamide + L-glutamine + H2O => ADP + 2-(Formamido)-N1-(5-phospho-D-ribosyl)acetamidine + L-glutamate + H+ + phosphate  (cytoplasm)
   Genes: ERR171273.contigs.RAST.CDS.2934 and ERR171273.contigs.RAST.CDS.2934 and unknown gene

9. phosphoribosylaminoimidazole synthase, EC 6.3.3.1
   ATP + 2-(Formamido)-N1-(5-phospho-D-ribosyl)acetamidine => ADP + 5-amino-1-(5-phospho-D-ribosyl)imidazole + 2 H+ + phosphate  (cytoplasm)
   Genes: ERR171273.contigs.RAST.CDS.845

10. Phosphoribosylaminoimidazole carboxylase, EC 4.1.1.21
   5-amino-1-(5-phospho-D-ribosyl)imidazole + ATP + Bicarbonate => 5-amino-1-(5-phospho-D-ribosyl)imidazole-4-carboxylate + ADP + H+ + phosphate  (cytoplasm)
   Genes: ERR171273.contigs.RAST.CDS.846 and unknown gene

11. phosphoribosylaminoimidazolesuccinocarboxamide synthase, EC 6.3.2.6
   5-amino-1-(5-phospho-D-ribosyl)imidazole-4-carboxylate + L-aspartate + ATP => (S)-2-[5-Amino-1-(5-phospho-D-ribosyl)imidazole-4-carboxamido]succinate + ADP + H+ + phosphate  (cytoplasm)
   Genes: ERR171273.contigs.RAST.CDS.1104

Genes: ERR171273.contigs.RAST.CDS.1106, ERR171273.contigs.RAST.CDS.1709, ERR171273.contigs.RAST.CDS.846, ERR171273.contigs.RAST.CDS.844, ERR171273.contigs.RAST.CDS.1652, ERR171273.contigs.RAST.CDS.1105, ERR171273.contigs.RAST.CDS.843, ERR171273.contigs.RAST.CDS.845, ERR171273.contigs.RAST.CDS.1104, ERR171273.contigs.RAST.CDS.2934